One subsystem of ModelinRefCondition_allSinks (SystemsBioinformatics/cbmpy), a genome-scale metabolic model of an organism or community that the file does not name: 6 reactions.
The model file names no subsystems; reactions are grouped by the subsystem or pathway that their identifiers have in BiGG, VMH, KEGG or MetaCyc, so a group may be only a fragment of its pathway.

1. adenylyl-sulfate kinase, EC 2.7.1.25
   ATP + Adenosine 5'-phosphosulfate => ADP + H+ + 3'-Phosphoadenylyl sulfate  (cytosol)

2. phosphoadenylyl-sulfate reductase (thioredoxin), EC 1.8.4.8
   3'-Phosphoadenylyl sulfate + Reduced thioredoxin => 2 H+ + Adenosine 3',5'-bisphosphate + Sulfite + Oxidized thioredoxin  (cytosol)

3. 3',5'-bisphosphate nucleotidase, EC 3.1.3.7, 3.1.3.97
   H2O + Adenosine 3',5'-bisphosphate => Phosphate + AMP  (cytosol)

4. Alanyl aminopeptidase (cys-gly), EC 3.4.11.1, 3.4.11.2, 3.4.11.23
   Cys-Gly + H2O => Glycine + L-Cysteine  (cytosol)

5. cysteine transaminase, EC 2.6.1.1, 2.6.1.3
   2-Oxoglutarate + L-Cysteine <=> L-Glutamate + Mercaptopyruvate  (cytosol)

6. cysteine synthase, EC 2.5.1.47, 2.5.1.65
   O-Acetyl-L-serine + Hydrogen sulfide => H+ + Acetate + L-Cysteine  (cytosol)

Subsystem: Cysteine Metabolism